One subsystem of AGORA2 Mycobacterium avium subsp paratuberculosis K 10, a genome-scale metabolic model of Mycobacterium avium subsp paratuberculosis K 10, version 2.01: 12 reactions and 19 genes.
Reactions are grouped by the subsystem they have in other AGORA2 strains.

- D-Glutamate <=> 5-Oxo-D-proline + H2O in the cytoplasm. D-Glutamate hydro-lyase (cyclizing), encoded by MAP_RS00965 or WP_003872300.1.
- D-Glutamate <=> L-glutamate in the cytoplasm. glutamate racemase (EC 5.1.1.3), encoded by 262316.17.2575.peg.
- 4-Aminobutanoate + 2-Oxoglutarate <=> L-glutamate + Succinic semialdehyde in the cytoplasm. 4-aminobutyrate transaminase (EC 2.6.1.19), encoded by MAP_RS05305.
- 2-Oxoglutarate + L-alanine <=> L-glutamate + Pyruvate in the cytoplasm. L-Alanine Transaminase (EC 2.6.1.2), encoded by 262316.17.4077.peg.
- ATP + L-glutamate + H+ <=> ADP + L-Glutamyl 1-phosphate in the cytoplasm. ATP:L-glutamate 1-phosphotransferase, encoded by MAP_RS05925 or WP_003877645.1 or WP_003876985.1.
- ATP + L-glutamate + Ammonium => ADP + L-glutamine + H+ + phosphate in the cytoplasm. Glutamine Synthetase (EC 6.3.1.2), encoded by 262316.17.2082_18.peg or 262316.17.2087_18.peg.
- 2 L-glutamate + NADP+ <=> 2-Oxoglutarate + L-glutamine + H+ + NADPH in the cytoplasm. L-Glutamate:NADP+ oxidoreductase (transaminating) (EC 1.4.1.13), encoded by MAP_RS00870 and MAP_RS00865.
- 2-Oxoglutarate + L-glutamine + H+ + NADH => 2 L-glutamate + NAD+ in the cytoplasm. glutamate synthase (NADH2) (EC 1.4.1.13), encoded by 262316.17.179_1.peg or 262316.17.180_2.peg.
- L-glutamate + H+ => 4-Aminobutanoate + CO2 in the cytoplasm. Glutamate Decarboxylase (EC 4.1.1.15), encoded by WP_003873418.1 or MAP_RS21835 or MAP_RS10900.
- L-glutamate + H2O + NAD+ => 2-Oxoglutarate + H+ + NADH + Ammonium in the cytoplasm. glutamate dehydrogenase (NAD) (EC 1.4.1.4), encoded by 262316.17.2442_7.peg.
- 1-Pyrroline-5-carboxylate + 2 H2O + NAD+ => L-glutamate + H+ + NADH in the cytoplasm. 1-pyrroline-5-carboxylate dehydrogenase (EC 1.5.1.12), encoded by MAP_RS13230.
- L-Glutamate 5-semialdehyde + H2O + NAD+ => L-glutamate + 2 H+ + NADH in the cytoplasm. 1-pyrroline-5-carboxylate dehydrogenase (EC 1.5.1.12), encoded by MAP_RS13230.

Genes: MAP_RS05305, 262316.17.4077.peg, MAP_RS05925, WP_003877645.1, WP_003876985.1, 262316.17.2082_18.peg, 262316.17.2087_18.peg, WP_003873418.1, MAP_RS21835, MAP_RS10900, 262316.17.2442_7.peg, MAP_RS00965, WP_003872300.1, MAP_RS00870, MAP_RS00865, 262316.17.2575.peg, 262316.17.179_1.peg, 262316.17.180_2.peg, MAP_RS13230

Subsystem: Glutamate metabolism